# Phosphonate and phosphinate metabolism - Yersinia pestis Antiqua (biovar Antiqua)
KEGG pathway ypa00440
Organism: Yersinia pestis Antiqua (biovar Antiqua) (Prokaryotes > Bacteria > Enterobacteria > Yersinia)
Genes are placed on KEGG's reference pathway by orthology. The organism may not use every step.
Class: Metabolism > Metabolism of other amino acids

## Reactions
- Methylphosphonate => alpha-D-Ribose 1-methylphosphonate 5-triphosphate. ATP + Methylphosphonate <=> alpha-D-Ribose 1-methylphosphonate 5-triphosphate + Adenine (R10185, EC 2.7.8.37). Catalysed by alpha-D-ribose 1-methylphosphonate 5-triphosphate synthase subunit PhnL: YPA_2964; alpha-D-ribose 1-methylphosphonate 5-triphosphate synthase subunit PhnI: YPA_2961; alpha-D-ribose 1-methylphosphonate 5-triphosphate synthase subunit PhnH: YPA_2960; alpha-D-ribose 1-methylphosphonate 5-triphosphate synthase subunit PhnG: YPA_2959.
- alpha-D-Ribose 1-methylphosphonate 5-triphosphate => alpha-D-Ribose 1-methylphosphonate 5-phosphate. alpha-D-Ribose 1-methylphosphonate 5-triphosphate + H2O <=> alpha-D-Ribose 1-methylphosphonate 5-phosphate + Diphosphate (R10186, EC 3.6.1.63). Catalysed by alpha-D-ribose 1-methylphosphonate 5-triphosphate diphosphatase: YPA_2965.
- alpha-D-Ribose 1-methylphosphonate 5-phosphate => Methane + alpha-D-Ribose 1,2-cyclic phosphate 5-phosphate. alpha-D-Ribose 1-methylphosphonate 5-phosphate + S-Adenosyl-L-methionine + Reduced acceptor <=> alpha-D-Ribose 1,2-cyclic phosphate 5-phosphate + Methane + L-Methionine + 5'-Deoxyadenosine + Acceptor (R10204, EC 4.7.1.1). Catalysed by alpha-D-ribose 1-methylphosphonate 5-phosphate C-P lyase: YPA_2962.
- alpha-D-Ribose 1,2-cyclic phosphate 5-phosphate => D-Ribose 1,5-bisphosphate. alpha-D-Ribose 1,2-cyclic phosphate 5-phosphate + H2O <=> D-Ribose 1,5-bisphosphate (R10205, EC 3.1.4.55). Catalysed by phosphoribosyl 1,2-cyclic phosphate phosphodiesterase: YPA_2967.
